Gut microbiome atlas model msp_0017: Phosphonate and phosphinate metabolism
Organism: Roseburia intestinalis (metagenomic species pangenome msp_0017)
5 reactions.
The model file names no subsystems; reactions are grouped by the subsystem or pathway that their identifiers have in BiGG, VMH, KEGG or MetaCyc, so a group may be only a fragment of its pathway.

1. Phosphoenolpyruvate 2,3-phosphonomutase, EC 5.4.2.9
   Phosphoenolpyruvate -> H+ + 3-Phosphonopyruvate  (cytosol)

2. 3-phosphonopyruvate carboxy-lyase, EC 4.1.1.82
   H+ + 3-Phosphonopyruvate -> CO2 + Phosphonoacetaldehyde  (cytosol)

3. (2-Aminoethyl)phosphonate:pyruvate aminotransferase, EC 2.6.1.37
   Pyruvate + Ciliatine <-> L-Alanine + Phosphonoacetaldehyde  (cytosol)

4. CTP:choline-phosphate cytidylyltransferase, EC 2.7.7.15
   CTP + H+ + 2-Trimethylaminoethylphosphonate <-> PPi + CMP-2-trimethylaminoethylphosphonate  (cytosol)

5. acetyl-CoA:demethylphosphinothricin N-acetyltransferase, EC 2.3.1.-, 2.3.1.183
   Acetyl-CoA + Demethylphosphinothricin <-> CoA + N-Adpt  (cytosol)